One subsystem of EMBL GEMs Pseudoglutamicibacter albus DNF00011, a genome-scale metabolic model of Pseudoglutamicibacter albus DNF00011: 4 reactions and 4 genes.
The model file names no subsystems; reactions are grouped by the subsystem or pathway that their identifiers have in BiGG, VMH, KEGG or MetaCyc, so a group may be only a fragment of its pathway.

1. N-Acetylneuraminate pyruvate-lyase, EC 2.5.1.56
   N-Acetyl-D-mannosamine + H2O + Phosphoenolpyruvate => N-Acetylneuraminate + Phosphate  (cytosol)
   Genes: WP_035755754.1

2. Murein polymerizing transglycosylase
   2 Undecaprenyl-diphospho-N-acetylmuramoyl-(N-acetylglucosamine)-L-ala-D-glu-meso-2,6-diaminopimeloyl-D-ala-D-ala [cytosol] => 2 H+ [cytosol] + 2 Undecaprenyl diphosphate [cytosol] + Two linked disacharide pentapeptide murein units (uncrosslinked, middle of chain) [periplasm]
   Genes: WP_035756059.1 or WP_084590516.1

3. Murein D,D-carboxypeptidase (murein5p5p) (periplasm), EC 3.4.16.4
   H2O + Two linked disacharide pentapeptide murein units (uncrosslinked, middle of chain) => D-Alanine + Two linked disacharide pentapeptide and tetrapeptide murein units (uncrosslinked, middle of chain)  (periplasm)
   Genes: WP_035756008.1

4. Murein D,D-carboxypeptidase (murein5p4p) (periplasm), EC 3.4.16.4
   H2O + Two linked disacharide pentapeptide and tetrapeptide murein units (uncrosslinked, middle of chain) => D-Alanine + Two linked disacharide tetrapeptide murein units (uncrosslinked, middle of chain)  (periplasm)
   Genes: WP_035756008.1

Subsystem: Murein Biosynthesis